One subsystem of Generated by homology with MetaCyc database (JunGeng/Microbiota-D3), a genome-scale metabolic model of Granulicatella elegans ATCC 700633: 3 reactions and 2 genes.

1. dTDP kinase, EC 2.7.4.6
   ATP + dTDP -> ADP + dTTP  (system)
   Genes: WP_006703291.1

2. dCMP kinase, EC 2.7.4.25, 2.7.4.14, 2.7.4.13
   ATP + dCMP -> ADP + dCDP  (system)
   Genes: WP_006702314.1

3. dCDP kinase, EC 2.7.4.6
   ATP + dCDP -> ADP + dCTP  (system)
   Genes: WP_006703291.1

Genes: WP_006703291.1, WP_006702314.1

Subsystem: pyrimidine deoxyribonucleotide phosphorylation